The Consensus Genome-Scale Metabolic Model of Yeast (hongzhonglu/digital_cell_course): Inositol phosphate metabolism
Organism: Saccharomyces cerevisiae S288C
122 reactions and 11 genes.

reaction | equation | compartment | EC | gene rule | PMID
r_0758: myo-inositol-1-phosphate synthase | D-glucose 6-phosphate => 1D-myo-inositol 1-phosphate | cytoplasm | 5.5.1.4 | INO1 [YJL153C] | -
r_0757: myo-inositol 1-phosphatase | 1D-myo-inositol 1-phosphate + H2O => myo-inositol + phosphate | cytoplasm | 3.1.3.25 | INM2 [YDR287W] or INM1 [YHR046C] | 10844654
r_2454: PI synthase (1-16:0, 2-16:1), ER membrane | CDP-diacylglycerol (1-16:0, 2-16:1) + myo-inositol => 2 H+ + CMP + 1-phosphatidyl-1D-myo-inositol (1-16:0, 2-16:1) | endoplasmic reticulum membrane | 2.7.8.11 | PIS1 [YPR113W] | 22345606
r_2455: PI synthase (1-16:1, 2-16:1), ER membrane | CDP-diacylglycerol (1-16:1, 2-16:1) + myo-inositol => 2 H+ + CMP + 1-phosphatidyl-1D-myo-inositol (1-16:1, 2-16:1) | endoplasmic reticulum membrane | 2.7.8.11 | PIS1 [YPR113W] | 22345606
r_2456: PI synthase (1-18:0, 2-16:1), ER membrane | CDP-diacylglycerol (1-18:0, 2-16:1) + myo-inositol => 2 H+ + CMP + 1-phosphatidyl-1D-myo-inositol (1-18:0, 2-16:1) | endoplasmic reticulum membrane | 2.7.8.11 | PIS1 [YPR113W] | 22345606
r_2457: PI synthase (1-18:1, 2-16:1), ER membrane | CDP-diacylglycerol (1-18:1, 2-16:1) + myo-inositol => 2 H+ + CMP + 1-phosphatidyl-1D-myo-inositol (1-18:1, 2-16:1) | endoplasmic reticulum membrane | 2.7.8.11 | PIS1 [YPR113W] | 22345606
r_2458: PI synthase (1-16:0, 2-18:1), ER membrane | CDP-diacylglycerol (1-16:0, 2-18:1) + myo-inositol => 2 H+ + CMP + 1-phosphatidyl-1D-myo-inositol (1-16:0, 2-18:1) | endoplasmic reticulum membrane | 2.7.8.11 | PIS1 [YPR113W] | 22345606
r_2459: PI synthase (1-16:1, 2-18:1), ER membrane | CDP-diacylglycerol (1-16:1, 2-18:1) + myo-inositol => 2 H+ + CMP + 1-phosphatidyl-1D-myo-inositol (1-16:1, 2-18:1) | endoplasmic reticulum membrane | 2.7.8.11 | PIS1 [YPR113W] | 22345606
r_2460: PI synthase (1-18:0, 2-18:1), ER membrane | CDP-diacylglycerol (1-18:0, 2-18:1) + myo-inositol => 2 H+ + CMP + 1-phosphatidyl-1D-myo-inositol (1-18:0, 2-18:1) | endoplasmic reticulum membrane | 2.7.8.11 | PIS1 [YPR113W] | 22345606
r_2461: PI synthase (1-18:1, 2-18:1), ER membrane | CDP-diacylglycerol (1-18:1, 2-18:1) + myo-inositol => 2 H+ + CMP + 1-phosphatidyl-1D-myo-inositol (1-18:1, 2-18:1) | endoplasmic reticulum membrane | 2.7.8.11 | PIS1 [YPR113W] | 22345606
r_2828: phosphatidylinositol 4-kinase (1-16:0, 2-16:1), vacuolar membrane | H+ + 1-phosphatidyl-1D-myo-inositol (1-16:0, 2-16:1) + ATP => ADP + 1-phosphatidyl-1D-myo-inositol 4-phosphate (1-16:0, 2-16:1) | vacuolar membrane | 2.7.1.67 | LSB6 [YJL100W] | 22345606
r_2829: phosphatidylinositol 4-kinase (1-16:1, 2-16:1), vacuolar membrane | H+ + ATP + 1-phosphatidyl-1D-myo-inositol (1-16:1, 2-16:1) => ADP + 1-phosphatidyl-1D-myo-inositol 4-phosphate (1-16:1, 2-16:1) | vacuolar membrane | 2.7.1.67 | LSB6 [YJL100W] | 22345606
r_2830: phosphatidylinositol 4-kinase (1-18:0, 2-16:1), vacuolar membrane | H+ + ATP + 1-phosphatidyl-1D-myo-inositol (1-18:0, 2-16:1) => ADP + 1-phosphatidyl-1D-myo-inositol 4-phosphate (1-18:0, 2-16:1) | vacuolar membrane | 2.7.1.67 | LSB6 [YJL100W] | 22345606
r_2831: phosphatidylinositol 4-kinase (1-18:1, 2-16:1), vacuolar membrane | H+ + ATP + 1-phosphatidyl-1D-myo-inositol (1-18:1, 2-16:1) => ADP + 1-phosphatidyl-1D-myo-inositol 4-phosphate (1-18:1, 2-16:1) | vacuolar membrane | 2.7.1.67 | LSB6 [YJL100W] | 22345606
r_2832: phosphatidylinositol 4-kinase (1-16:0, 2-18:1), vacuolar membrane | H+ + ATP + 1-phosphatidyl-1D-myo-inositol (1-16:0, 2-18:1) => ADP + 1-phosphatidyl-1D-myo-inositol 4-phosphate (1-16:0, 2-18:1) | vacuolar membrane | 2.7.1.67 | LSB6 [YJL100W] | 22345606
r_2833: phosphatidylinositol 4-kinase (1-16:1, 2-18:1), vacuolar membrane | H+ + ATP + 1-phosphatidyl-1D-myo-inositol (1-16:1, 2-18:1) => ADP + 1-phosphatidyl-1D-myo-inositol 4-phosphate (1-16:1, 2-18:1) | vacuolar membrane | 2.7.1.67 | LSB6 [YJL100W] | 22345606
r_2834: phosphatidylinositol 4-kinase (1-18:0, 2-18:1), vacuolar membrane | H+ + ATP + 1-phosphatidyl-1D-myo-inositol (1-18:0, 2-18:1) => ADP + 1-phosphatidyl-1D-myo-inositol 4-phosphate (1-18:0, 2-18:1) | vacuolar membrane | 2.7.1.67 | LSB6 [YJL100W] | 22345606
r_2835: phosphatidylinositol 4-kinase (1-18:1, 2-18:1), vacuolar membrane | H+ + ATP + 1-phosphatidyl-1D-myo-inositol (1-18:1, 2-18:1) => ADP + 1-phosphatidyl-1D-myo-inositol 4-phosphate (1-18:1, 2-18:1) | vacuolar membrane | 2.7.1.67 | LSB6 [YJL100W] | 22345606
r_3128: PI 3-P phosphatase (1-16:0, 2-16:1), ER membrane | H2O + 1-phosphatidyl-1D-myo-inositol 3-phosphate (1-16:0, 2-16:1) => 2 H+ + phosphate + 1-phosphatidyl-1D-myo-inositol (1-16:0, 2-16:1) | endoplasmic reticulum membrane | 3.1.3.- | SAC1 [YKL212W] | 22345606
r_3129: PI 3-P phosphatase (1-16:1, 2-16:1), ER membrane | H2O + 1-phosphatidyl-1D-myo-inositol 3-phosphate (1-16:1, 2-16:1) => 2 H+ + phosphate + 1-phosphatidyl-1D-myo-inositol (1-16:1, 2-16:1) | endoplasmic reticulum membrane | 3.1.3.- | SAC1 [YKL212W] | 22345606
r_3130: PI 3-P phosphatase (1-18:0, 2-16:1), ER membrane | H2O + 1-phosphatidyl-1D-myo-inositol 3-phosphate (1-18:0, 2-16:1) => 2 H+ + phosphate + 1-phosphatidyl-1D-myo-inositol (1-18:0, 2-16:1) | endoplasmic reticulum membrane | 3.1.3.- | SAC1 [YKL212W] | 22345606
r_3131: PI 3-P phosphatase (1-18:1, 2-16:1), ER membrane | H2O + 1-phosphatidyl-1D-myo-inositol 3-phosphate (1-18:1, 2-16:1) => 2 H+ + phosphate + 1-phosphatidyl-1D-myo-inositol (1-18:1, 2-16:1) | endoplasmic reticulum membrane | 3.1.3.- | SAC1 [YKL212W] | 22345606
r_3132: PI 3-P phosphatase (1-16:0, 2-18:1), ER membrane | H2O + 1-phosphatidyl-1D-myo-inositol 3-phosphate (1-16:0, 2-18:1) => 2 H+ + phosphate + 1-phosphatidyl-1D-myo-inositol (1-16:0, 2-18:1) | endoplasmic reticulum membrane | 3.1.3.- | SAC1 [YKL212W] | 22345606
r_3133: PI 3-P phosphatase (1-16:1, 2-18:1), ER membrane | H2O + 1-phosphatidyl-1D-myo-inositol 3-phosphate (1-16:1, 2-18:1) => 2 H+ + phosphate + 1-phosphatidyl-1D-myo-inositol (1-16:1, 2-18:1) | endoplasmic reticulum membrane | 3.1.3.- | SAC1 [YKL212W] | 22345606
r_3134: PI 3-P phosphatase (1-18:0, 2-18:1), ER membrane | H2O + 1-phosphatidyl-1D-myo-inositol 3-phosphate (1-18:0, 2-18:1) => 2 H+ + phosphate + 1-phosphatidyl-1D-myo-inositol (1-18:0, 2-18:1) | endoplasmic reticulum membrane | 3.1.3.- | SAC1 [YKL212W] | 22345606
r_3135: PI 3-P phosphatase (1-18:1, 2-18:1), ER membrane | H2O + 1-phosphatidyl-1D-myo-inositol 3-phosphate (1-18:1, 2-18:1) => 2 H+ + phosphate + 1-phosphatidyl-1D-myo-inositol (1-18:1, 2-18:1) | endoplasmic reticulum membrane | 3.1.3.- | SAC1 [YKL212W] | 22345606
r_3136: PI 3-P phosphatase (1-16:0, 2-16:1), Golgi membrane | H2O + 1-phosphatidyl-1D-myo-inositol 3-phosphate (1-16:0, 2-16:1) => phosphate + 2 H+ + 1-phosphatidyl-1D-myo-inositol (1-16:0, 2-16:1) | Golgi membrane | 3.1.3.- | SAC1 [YKL212W] | 22345606
r_3137: PI 3-P phosphatase (1-16:1, 2-16:1), Golgi membrane | H2O + 1-phosphatidyl-1D-myo-inositol 3-phosphate (1-16:1, 2-16:1) => phosphate + 2 H+ + 1-phosphatidyl-1D-myo-inositol (1-16:1, 2-16:1) | Golgi membrane | 3.1.3.- | SAC1 [YKL212W] | 22345606
r_3138: PI 3-P phosphatase (1-18:0, 2-16:1), Golgi membrane | H2O + 1-phosphatidyl-1D-myo-inositol 3-phosphate (1-18:0, 2-16:1) => phosphate + 2 H+ + 1-phosphatidyl-1D-myo-inositol (1-18:0, 2-16:1) | Golgi membrane | 3.1.3.- | SAC1 [YKL212W] | 22345606
r_3139: PI 3-P phosphatase (1-18:1, 2-16:1), Golgi membrane | H2O + 1-phosphatidyl-1D-myo-inositol 3-phosphate (1-18:1, 2-16:1) => phosphate + 2 H+ + 1-phosphatidyl-1D-myo-inositol (1-18:1, 2-16:1) | Golgi membrane | 3.1.3.- | SAC1 [YKL212W] | 22345606
r_3140: PI 3-P phosphatase (1-16:0, 2-18:1), Golgi membrane | H2O + 1-phosphatidyl-1D-myo-inositol 3-phosphate (1-16:0, 2-18:1) => phosphate + 2 H+ + 1-phosphatidyl-1D-myo-inositol (1-16:0, 2-18:1) | Golgi membrane | 3.1.3.- | SAC1 [YKL212W] | 22345606
r_3141: PI 3-P phosphatase (1-16:1, 2-18:1), Golgi membrane | H2O + 1-phosphatidyl-1D-myo-inositol 3-phosphate (1-16:1, 2-18:1) => phosphate + 2 H+ + 1-phosphatidyl-1D-myo-inositol (1-16:1, 2-18:1) | Golgi membrane | 3.1.3.- | SAC1 [YKL212W] | 22345606
r_3142: PI 3-P phosphatase (1-18:0, 2-18:1), Golgi membrane | H2O + 1-phosphatidyl-1D-myo-inositol 3-phosphate (1-18:0, 2-18:1) => phosphate + 2 H+ + 1-phosphatidyl-1D-myo-inositol (1-18:0, 2-18:1) | Golgi membrane | 3.1.3.- | SAC1 [YKL212W] | 22345606
r_3143: PI 3-P phosphatase (1-18:1, 2-18:1), Golgi membrane | H2O + 1-phosphatidyl-1D-myo-inositol 3-phosphate (1-18:1, 2-18:1) => phosphate + 2 H+ + 1-phosphatidyl-1D-myo-inositol (1-18:1, 2-18:1) | Golgi membrane | 3.1.3.- | SAC1 [YKL212W] | 22345606
r_3160: PI 4-P phosphatase (1-16:0, 2-16:1), ER membrane | H2O + 1-phosphatidyl-1D-myo-inositol 4-phosphate (1-16:0, 2-16:1) => 2 H+ + phosphate + 1-phosphatidyl-1D-myo-inositol (1-16:0, 2-16:1) | endoplasmic reticulum membrane | 3.1.3.- | SAC1 [YKL212W] | 22345606
r_3161: PI 4-P phosphatase (1-16:1, 2-16:1), ER membrane | H2O + 1-phosphatidyl-1D-myo-inositol 4-phosphate (1-16:1, 2-16:1) => 2 H+ + phosphate + 1-phosphatidyl-1D-myo-inositol (1-16:1, 2-16:1) | endoplasmic reticulum membrane | 3.1.3.- | SAC1 [YKL212W] | 22345606
r_3162: PI 4-P phosphatase (1-18:0, 2-16:1), ER membrane | H2O + 1-phosphatidyl-1D-myo-inositol 4-phosphate (1-18:0, 2-16:1) => 2 H+ + phosphate + 1-phosphatidyl-1D-myo-inositol (1-18:0, 2-16:1) | endoplasmic reticulum membrane | 3.1.3.- | SAC1 [YKL212W] | 22345606
r_3163: PI 4-P phosphatase (1-18:1, 2-16:1), ER membrane | H2O + 1-phosphatidyl-1D-myo-inositol 4-phosphate (1-18:1, 2-16:1) => 2 H+ + phosphate + 1-phosphatidyl-1D-myo-inositol (1-18:1, 2-16:1) | endoplasmic reticulum membrane | 3.1.3.- | SAC1 [YKL212W] | 22345606
r_3164: PI 4-P phosphatase (1-16:0, 2-18:1), ER membrane | H2O + 1-phosphatidyl-1D-myo-inositol 4-phosphate (1-16:0, 2-18:1) => 2 H+ + phosphate + 1-phosphatidyl-1D-myo-inositol (1-16:0, 2-18:1) | endoplasmic reticulum membrane | 3.1.3.- | SAC1 [YKL212W] | 22345606
r_3165: PI 4-P phosphatase (1-16:1, 2-18:1), ER membrane | H2O + 1-phosphatidyl-1D-myo-inositol 4-phosphate (1-16:1, 2-18:1) => 2 H+ + phosphate + 1-phosphatidyl-1D-myo-inositol (1-16:1, 2-18:1) | endoplasmic reticulum membrane | 3.1.3.- | SAC1 [YKL212W] | 22345606
r_3166: PI 4-P phosphatase (1-18:0, 2-18:1), ER membrane | H2O + 1-phosphatidyl-1D-myo-inositol 4-phosphate (1-18:0, 2-18:1) => 2 H+ + phosphate + 1-phosphatidyl-1D-myo-inositol (1-18:0, 2-18:1) | endoplasmic reticulum membrane | 3.1.3.- | SAC1 [YKL212W] | 22345606
r_3167: PI 4-P phosphatase (1-18:1, 2-18:1), ER membrane | H2O + 1-phosphatidyl-1D-myo-inositol 4-phosphate (1-18:1, 2-18:1) => 2 H+ + phosphate + 1-phosphatidyl-1D-myo-inositol (1-18:1, 2-18:1) | endoplasmic reticulum membrane | 3.1.3.- | SAC1 [YKL212W] | 22345606
r_3168: PI 4-P phosphatase (1-16:0, 2-16:1), Golgi membrane | H2O + 1-phosphatidyl-1D-myo-inositol 4-phosphate (1-16:0, 2-16:1) => phosphate + 2 H+ + 1-phosphatidyl-1D-myo-inositol (1-16:0, 2-16:1) | Golgi membrane | 3.1.3.- | SAC1 [YKL212W] | 22345606
r_3169: PI 4-P phosphatase (1-16:1, 2-16:1), Golgi membrane | H2O + 1-phosphatidyl-1D-myo-inositol 4-phosphate (1-16:1, 2-16:1) => phosphate + 2 H+ + 1-phosphatidyl-1D-myo-inositol (1-16:1, 2-16:1) | Golgi membrane | 3.1.3.- | SAC1 [YKL212W] | 22345606
r_3170: PI 4-P phosphatase (1-18:0, 2-16:1), Golgi membrane | H2O + 1-phosphatidyl-1D-myo-inositol 4-phosphate (1-18:0, 2-16:1) => phosphate + 2 H+ + 1-phosphatidyl-1D-myo-inositol (1-18:0, 2-16:1) | Golgi membrane | 3.1.3.- | SAC1 [YKL212W] | 22345606
r_3171: PI 4-P phosphatase (1-18:1, 2-16:1), Golgi membrane | H2O + 1-phosphatidyl-1D-myo-inositol 4-phosphate (1-18:1, 2-16:1) => phosphate + 2 H+ + 1-phosphatidyl-1D-myo-inositol (1-18:1, 2-16:1) | Golgi membrane | 3.1.3.- | SAC1 [YKL212W] | 22345606
r_3172: PI 4-P phosphatase (1-16:0, 2-18:1), Golgi membrane | H2O + 1-phosphatidyl-1D-myo-inositol 4-phosphate (1-16:0, 2-18:1) => phosphate + 2 H+ + 1-phosphatidyl-1D-myo-inositol (1-16:0, 2-18:1) | Golgi membrane | 3.1.3.- | SAC1 [YKL212W] | 22345606
r_3173: PI 4-P phosphatase (1-16:1, 2-18:1), Golgi membrane | H2O + 1-phosphatidyl-1D-myo-inositol 4-phosphate (1-16:1, 2-18:1) => phosphate + 2 H+ + 1-phosphatidyl-1D-myo-inositol (1-16:1, 2-18:1) | Golgi membrane | 3.1.3.- | SAC1 [YKL212W] | 22345606
r_3174: PI 4-P phosphatase (1-18:0, 2-18:1), Golgi membrane | H2O + 1-phosphatidyl-1D-myo-inositol 4-phosphate (1-18:0, 2-18:1) => phosphate + 2 H+ + 1-phosphatidyl-1D-myo-inositol (1-18:0, 2-18:1) | Golgi membrane | 3.1.3.- | SAC1 [YKL212W] | 22345606
r_3175: PI 4-P phosphatase (1-18:1, 2-18:1), Golgi membrane | H2O + 1-phosphatidyl-1D-myo-inositol 4-phosphate (1-18:1, 2-18:1) => phosphate + 2 H+ + 1-phosphatidyl-1D-myo-inositol (1-18:1, 2-18:1) | Golgi membrane | 3.1.3.- | SAC1 [YKL212W] | 22345606
r_3176: PI 3,5-P2 phosphatase (1-16:0, 2-16:1), cell envelope | H2O + 1-phosphatidyl-1D-myo-inositol 3,5-bisphosphate (1-16:0, 2-16:1) => 2 H+ + 1-phosphatidyl-1D-myo-inositol 3-phosphate (1-16:0, 2-16:1) + phosphate | cell envelope | 3.1.3.-, 3.1.3.36 | INP52 [YNL106C] or INP53 [YOR109W] | 22345606
r_3112: PI 3-P phosphatase (1-16:0, 2-16:1), cell envelope | H2O + 1-phosphatidyl-1D-myo-inositol 3-phosphate (1-16:0, 2-16:1) => 2 H+ + 1-phosphatidyl-1D-myo-inositol (1-16:0, 2-16:1) + phosphate | cell envelope | 3.1.3.-, 3.1.3.36 | INP52 [YNL106C] or INP53 [YOR109W] | 22345606
r_2820: phosphatidylinositol 4-kinase (1-16:0, 2-16:1), cell envelope | H+ + ATP + 1-phosphatidyl-1D-myo-inositol (1-16:0, 2-16:1) => ADP + 1-phosphatidyl-1D-myo-inositol 4-phosphate (1-16:0, 2-16:1) | cell envelope | 2.7.1.67 | LSB6 [YJL100W] or STT4 [YLR305C] | 22345606
r_3144: PI 4-P phosphatase (1-16:0, 2-16:1), cell envelope | 1-phosphatidyl-1D-myo-inositol 4-phosphate (1-16:0, 2-16:1) + H2O => 2 H+ + 1-phosphatidyl-1D-myo-inositol (1-16:0, 2-16:1) + phosphate | cell envelope | 3.1.3.-, 3.1.3.36 | INP52 [YNL106C] or INP53 [YOR109W] | 22345606
r_3177: PI 3,5-P2 phosphatase (1-16:1, 2-16:1), cell envelope | H2O + 1-phosphatidyl-1D-myo-inositol 3,5-bisphosphate (1-16:1, 2-16:1) => 2 H+ + phosphate + 1-phosphatidyl-1D-myo-inositol 3-phosphate (1-16:1, 2-16:1) | cell envelope | 3.1.3.-, 3.1.3.36 | INP52 [YNL106C] or INP53 [YOR109W] | 22345606
r_3113: PI 3-P phosphatase (1-16:1, 2-16:1), cell envelope | H2O + 1-phosphatidyl-1D-myo-inositol 3-phosphate (1-16:1, 2-16:1) => 2 H+ + 1-phosphatidyl-1D-myo-inositol (1-16:1, 2-16:1) + phosphate | cell envelope | 3.1.3.-, 3.1.3.36 | INP52 [YNL106C] or INP53 [YOR109W] | 22345606
r_2821: phosphatidylinositol 4-kinase (1-16:1, 2-16:1), cell envelope | H+ + ATP + 1-phosphatidyl-1D-myo-inositol (1-16:1, 2-16:1) => ADP + 1-phosphatidyl-1D-myo-inositol 4-phosphate (1-16:1, 2-16:1) | cell envelope | 2.7.1.67 | LSB6 [YJL100W] or STT4 [YLR305C] | 22345606
r_3145: PI 4-P phosphatase (1-16:1, 2-16:1), cell envelope | 1-phosphatidyl-1D-myo-inositol 4-phosphate (1-16:1, 2-16:1) + H2O => 2 H+ + 1-phosphatidyl-1D-myo-inositol (1-16:1, 2-16:1) + phosphate | cell envelope | 3.1.3.-, 3.1.3.36 | INP52 [YNL106C] or INP53 [YOR109W] | 22345606
r_3178: PI 3,5-P2 phosphatase (1-18:0, 2-16:1), cell envelope | H2O + 1-phosphatidyl-1D-myo-inositol 3,5-bisphosphate (1-18:0, 2-16:1) => 2 H+ + phosphate + 1-phosphatidyl-1D-myo-inositol 3-phosphate (1-18:0, 2-16:1) | cell envelope | 3.1.3.-, 3.1.3.36 | INP52 [YNL106C] or INP53 [YOR109W] | 22345606
r_3114: PI 3-P phosphatase (1-18:0, 2-16:1), cell envelope | H2O + 1-phosphatidyl-1D-myo-inositol 3-phosphate (1-18:0, 2-16:1) => 2 H+ + 1-phosphatidyl-1D-myo-inositol (1-18:0, 2-16:1) + phosphate | cell envelope | 3.1.3.-, 3.1.3.36 | INP52 [YNL106C] or INP53 [YOR109W] | 22345606
r_2822: phosphatidylinositol 4-kinase (1-18:0, 2-16:1), cell envelope | H+ + ATP + 1-phosphatidyl-1D-myo-inositol (1-18:0, 2-16:1) => ADP + 1-phosphatidyl-1D-myo-inositol 4-phosphate (1-18:0, 2-16:1) | cell envelope | 2.7.1.67 | LSB6 [YJL100W] or STT4 [YLR305C] | 22345606
r_3146: PI 4-P phosphatase (1-18:0, 2-16:1), cell envelope | 1-phosphatidyl-1D-myo-inositol 4-phosphate (1-18:0, 2-16:1) + H2O => 2 H+ + 1-phosphatidyl-1D-myo-inositol (1-18:0, 2-16:1) + phosphate | cell envelope | 3.1.3.-, 3.1.3.36 | INP52 [YNL106C] or INP53 [YOR109W] | 22345606
r_3179: PI 3,5-P2 phosphatase (1-18:1, 2-16:1), cell envelope | H2O + 1-phosphatidyl-1D-myo-inositol 3,5-bisphosphate (1-18:1, 2-16:1) => 2 H+ + phosphate + 1-phosphatidyl-1D-myo-inositol 3-phosphate (1-18:1, 2-16:1) | cell envelope | 3.1.3.-, 3.1.3.36 | INP52 [YNL106C] or INP53 [YOR109W] | 22345606
r_3115: PI 3-P phosphatase (1-18:1, 2-16:1), cell envelope | H2O + 1-phosphatidyl-1D-myo-inositol 3-phosphate (1-18:1, 2-16:1) => 2 H+ + 1-phosphatidyl-1D-myo-inositol (1-18:1, 2-16:1) + phosphate | cell envelope | 3.1.3.-, 3.1.3.36 | INP52 [YNL106C] or INP53 [YOR109W] | 22345606
r_2823: phosphatidylinositol 4-kinase (1-18:1, 2-16:1), cell envelope | H+ + ATP + 1-phosphatidyl-1D-myo-inositol (1-18:1, 2-16:1) => ADP + 1-phosphatidyl-1D-myo-inositol 4-phosphate (1-18:1, 2-16:1) | cell envelope | 2.7.1.67 | LSB6 [YJL100W] or STT4 [YLR305C] | 22345606
r_3147: PI 4-P phosphatase (1-18:1, 2-16:1), cell envelope | 1-phosphatidyl-1D-myo-inositol 4-phosphate (1-18:1, 2-16:1) + H2O => 2 H+ + 1-phosphatidyl-1D-myo-inositol (1-18:1, 2-16:1) + phosphate | cell envelope | 3.1.3.-, 3.1.3.36 | INP52 [YNL106C] or INP53 [YOR109W] | 22345606
r_3180: PI 3,5-P2 phosphatase (1-16:0, 2-18:1), cell envelope | H2O + 1-phosphatidyl-1D-myo-inositol 3,5-bisphosphate (1-16:0, 2-18:1) => 2 H+ + phosphate + 1-phosphatidyl-1D-myo-inositol 3-phosphate (1-16:0, 2-18:1) | cell envelope | 3.1.3.-, 3.1.3.36 | INP52 [YNL106C] or INP53 [YOR109W] | 22345606
r_3116: PI 3-P phosphatase (1-16:0, 2-18:1), cell envelope | H2O + 1-phosphatidyl-1D-myo-inositol 3-phosphate (1-16:0, 2-18:1) => 2 H+ + 1-phosphatidyl-1D-myo-inositol (1-16:0, 2-18:1) + phosphate | cell envelope | 3.1.3.-, 3.1.3.36 | INP52 [YNL106C] or INP53 [YOR109W] | 22345606
r_2824: phosphatidylinositol 4-kinase (1-16:0, 2-18:1), cell envelope | H+ + ATP + 1-phosphatidyl-1D-myo-inositol (1-16:0, 2-18:1) => ADP + 1-phosphatidyl-1D-myo-inositol 4-phosphate (1-16:0, 2-18:1) | cell envelope | 2.7.1.67 | LSB6 [YJL100W] or STT4 [YLR305C] | 22345606
r_3148: PI 4-P phosphatase (1-16:0, 2-18:1), cell envelope | 1-phosphatidyl-1D-myo-inositol 4-phosphate (1-16:0, 2-18:1) + H2O => 2 H+ + 1-phosphatidyl-1D-myo-inositol (1-16:0, 2-18:1) + phosphate | cell envelope | 3.1.3.-, 3.1.3.36 | INP52 [YNL106C] or INP53 [YOR109W] | 22345606
r_3181: PI 3,5-P2 phosphatase (1-16:1, 2-18:1), cell envelope | H2O + 1-phosphatidyl-1D-myo-inositol 3,5-bisphosphate (1-16:1, 2-18:1) => 2 H+ + phosphate + 1-phosphatidyl-1D-myo-inositol 3-phosphate (1-16:1, 2-18:1) | cell envelope | 3.1.3.-, 3.1.3.36 | INP52 [YNL106C] or INP53 [YOR109W] | 22345606
r_3117: PI 3-P phosphatase (1-16:1, 2-18:1), cell envelope | H2O + 1-phosphatidyl-1D-myo-inositol 3-phosphate (1-16:1, 2-18:1) => 2 H+ + 1-phosphatidyl-1D-myo-inositol (1-16:1, 2-18:1) + phosphate | cell envelope | 3.1.3.-, 3.1.3.36 | INP52 [YNL106C] or INP53 [YOR109W] | 22345606
r_2825: phosphatidylinositol 4-kinase (1-16:1, 2-18:1), cell envelope | H+ + ATP + 1-phosphatidyl-1D-myo-inositol (1-16:1, 2-18:1) => ADP + 1-phosphatidyl-1D-myo-inositol 4-phosphate (1-16:1, 2-18:1) | cell envelope | 2.7.1.67 | LSB6 [YJL100W] or STT4 [YLR305C] | 22345606
r_3149: PI 4-P phosphatase (1-16:1, 2-18:1), cell envelope | 1-phosphatidyl-1D-myo-inositol 4-phosphate (1-16:1, 2-18:1) + H2O => 2 H+ + 1-phosphatidyl-1D-myo-inositol (1-16:1, 2-18:1) + phosphate | cell envelope | 3.1.3.-, 3.1.3.36 | INP52 [YNL106C] or INP53 [YOR109W] | 22345606
r_3182: PI 3,5-P2 phosphatase (1-18:0, 2-18:1), cell envelope | H2O + 1-phosphatidyl-1D-myo-inositol 3,5-bisphosphate (1-18:0, 2-18:1) => 2 H+ + phosphate + 1-phosphatidyl-1D-myo-inositol 3-phosphate (1-18:0, 2-18:1) | cell envelope | 3.1.3.-, 3.1.3.36 | INP52 [YNL106C] or INP53 [YOR109W] | 22345606
r_3118: PI 3-P phosphatase (1-18:0, 2-18:1), cell envelope | H2O + 1-phosphatidyl-1D-myo-inositol 3-phosphate (1-18:0, 2-18:1) => 2 H+ + 1-phosphatidyl-1D-myo-inositol (1-18:0, 2-18:1) + phosphate | cell envelope | 3.1.3.-, 3.1.3.36 | INP52 [YNL106C] or INP53 [YOR109W] | 22345606
r_2826: phosphatidylinositol 4-kinase (1-18:0, 2-18:1), cell envelope | H+ + ATP + 1-phosphatidyl-1D-myo-inositol (1-18:0, 2-18:1) => ADP + 1-phosphatidyl-1D-myo-inositol 4-phosphate (1-18:0, 2-18:1) | cell envelope | 2.7.1.67 | LSB6 [YJL100W] or STT4 [YLR305C] | 22345606
r_3150: PI 4-P phosphatase (1-18:0, 2-18:1), cell envelope | 1-phosphatidyl-1D-myo-inositol 4-phosphate (1-18:0, 2-18:1) + H2O => 2 H+ + 1-phosphatidyl-1D-myo-inositol (1-18:0, 2-18:1) + phosphate | cell envelope | 3.1.3.-, 3.1.3.36 | INP52 [YNL106C] or INP53 [YOR109W] | 22345606
r_3183: PI 3,5-P2 phosphatase (1-18:1, 2-18:1), cell envelope | H2O + 1-phosphatidyl-1D-myo-inositol 3,5-bisphosphate (1-18:1, 2-18:1) => 2 H+ + phosphate + 1-phosphatidyl-1D-myo-inositol 3-phosphate (1-18:1, 2-18:1) | cell envelope | 3.1.3.-, 3.1.3.36 | INP52 [YNL106C] or INP53 [YOR109W] | 22345606
r_3119: PI 3-P phosphatase (1-18:1, 2-18:1), cell envelope | H2O + 1-phosphatidyl-1D-myo-inositol 3-phosphate (1-18:1, 2-18:1) => 2 H+ + 1-phosphatidyl-1D-myo-inositol (1-18:1, 2-18:1) + phosphate | cell envelope | 3.1.3.-, 3.1.3.36 | INP52 [YNL106C] or INP53 [YOR109W] | 22345606
r_2827: phosphatidylinositol 4-kinase (1-18:1, 2-18:1), cell envelope | H+ + ATP + 1-phosphatidyl-1D-myo-inositol (1-18:1, 2-18:1) => ADP + 1-phosphatidyl-1D-myo-inositol 4-phosphate (1-18:1, 2-18:1) | cell envelope | 2.7.1.67 | LSB6 [YJL100W] or STT4 [YLR305C] | 22345606
r_3151: PI 4-P phosphatase (1-18:1, 2-18:1), cell envelope | 1-phosphatidyl-1D-myo-inositol 4-phosphate (1-18:1, 2-18:1) + H2O => 2 H+ + 1-phosphatidyl-1D-myo-inositol (1-18:1, 2-18:1) + phosphate | cell envelope | 3.1.3.-, 3.1.3.36 | INP52 [YNL106C] or INP53 [YOR109W] | 22345606
r_3184: PI 3,5-P2 phosphatase (1-16:0, 2-16:1), cytoplasm | H2O + 1-phosphatidyl-1D-myo-inositol 3,5-bisphosphate (1-16:0, 2-16:1) => 2 H+ + phosphate + 1-phosphatidyl-1D-myo-inositol 3-phosphate (1-16:0, 2-16:1) | cytoplasm | 3.1.3.-, 3.1.3.36 | INP52 [YNL106C] or INP53 [YOR109W] | 22345606
r_3120: PI 3-P phosphatase (1-16:0, 2-16:1), cytoplasm | H2O + 1-phosphatidyl-1D-myo-inositol 3-phosphate (1-16:0, 2-16:1) => 2 H+ + phosphate + 1-phosphatidyl-1D-myo-inositol (1-16:0, 2-16:1) | cytoplasm | 3.1.3.-, 3.1.3.36, 3.1.3.64 | YMR1 [YJR110W] or INP52 [YNL106C] or INP53 [YOR109W] | 22345606
r_3185: PI 3,5-P2 phosphatase (1-16:1, 2-16:1), cytoplasm | H2O + 1-phosphatidyl-1D-myo-inositol 3,5-bisphosphate (1-16:1, 2-16:1) => 2 H+ + phosphate + 1-phosphatidyl-1D-myo-inositol 3-phosphate (1-16:1, 2-16:1) | cytoplasm | 3.1.3.-, 3.1.3.36 | INP52 [YNL106C] or INP53 [YOR109W] | 22345606
r_3121: PI 3-P phosphatase (1-16:1, 2-16:1), cytoplasm | H2O + 1-phosphatidyl-1D-myo-inositol 3-phosphate (1-16:1, 2-16:1) => 2 H+ + phosphate + 1-phosphatidyl-1D-myo-inositol (1-16:1, 2-16:1) | cytoplasm | 3.1.3.-, 3.1.3.36, 3.1.3.64 | YMR1 [YJR110W] or INP52 [YNL106C] or INP53 [YOR109W] | 22345606
r_3186: PI 3,5-P2 phosphatase (1-18:0, 2-16:1), cytoplasm | H2O + 1-phosphatidyl-1D-myo-inositol 3,5-bisphosphate (1-18:0, 2-16:1) => 2 H+ + phosphate + 1-phosphatidyl-1D-myo-inositol 3-phosphate (1-18:0, 2-16:1) | cytoplasm | 3.1.3.-, 3.1.3.36 | INP52 [YNL106C] or INP53 [YOR109W] | 22345606
r_3122: PI 3-P phosphatase (1-18:0, 2-16:1), cytoplasm | H2O + 1-phosphatidyl-1D-myo-inositol 3-phosphate (1-18:0, 2-16:1) => 2 H+ + phosphate + 1-phosphatidyl-1D-myo-inositol (1-18:0, 2-16:1) | cytoplasm | 3.1.3.-, 3.1.3.36, 3.1.3.64 | YMR1 [YJR110W] or INP52 [YNL106C] or INP53 [YOR109W] | 22345606
r_3187: PI 3,5-P2 phosphatase (1-18:1, 2-16:1), cytoplasm | H2O + 1-phosphatidyl-1D-myo-inositol 3,5-bisphosphate (1-18:1, 2-16:1) => 2 H+ + phosphate + 1-phosphatidyl-1D-myo-inositol 3-phosphate (1-18:1, 2-16:1) | cytoplasm | 3.1.3.-, 3.1.3.36 | INP52 [YNL106C] or INP53 [YOR109W] | 22345606
r_3123: PI 3-P phosphatase (1-18:1, 2-16:1), cytoplasm | H2O + 1-phosphatidyl-1D-myo-inositol 3-phosphate (1-18:1, 2-16:1) => 2 H+ + phosphate + 1-phosphatidyl-1D-myo-inositol (1-18:1, 2-16:1) | cytoplasm | 3.1.3.-, 3.1.3.36, 3.1.3.64 | YMR1 [YJR110W] or INP52 [YNL106C] or INP53 [YOR109W] | 22345606
r_3188: PI 3,5-P2 phosphatase (1-16:0, 2-18:1), cytoplasm | H2O + 1-phosphatidyl-1D-myo-inositol 3,5-bisphosphate (1-16:0, 2-18:1) => 2 H+ + phosphate + 1-phosphatidyl-1D-myo-inositol 3-phosphate (1-16:0, 2-18:1) | cytoplasm | 3.1.3.-, 3.1.3.36 | INP52 [YNL106C] or INP53 [YOR109W] | 22345606
r_3124: PI 3-P phosphatase (1-16:0, 2-18:1), cytoplasm | H2O + 1-phosphatidyl-1D-myo-inositol 3-phosphate (1-16:0, 2-18:1) => 2 H+ + phosphate + 1-phosphatidyl-1D-myo-inositol (1-16:0, 2-18:1) | cytoplasm | 3.1.3.-, 3.1.3.36, 3.1.3.64 | YMR1 [YJR110W] or INP52 [YNL106C] or INP53 [YOR109W] | 22345606
r_3189: PI 3,5-P2 phosphatase (1-16:1, 2-18:1), cytoplasm | H2O + 1-phosphatidyl-1D-myo-inositol 3,5-bisphosphate (1-16:1, 2-18:1) => 2 H+ + phosphate + 1-phosphatidyl-1D-myo-inositol 3-phosphate (1-16:1, 2-18:1) | cytoplasm | 3.1.3.-, 3.1.3.36 | INP52 [YNL106C] or INP53 [YOR109W] | 22345606
r_3125: PI 3-P phosphatase (1-16:1, 2-18:1), cytoplasm | H2O + 1-phosphatidyl-1D-myo-inositol 3-phosphate (1-16:1, 2-18:1) => 2 H+ + phosphate + 1-phosphatidyl-1D-myo-inositol (1-16:1, 2-18:1) | cytoplasm | 3.1.3.-, 3.1.3.36, 3.1.3.64 | YMR1 [YJR110W] or INP52 [YNL106C] or INP53 [YOR109W] | 22345606
r_3190: PI 3,5-P2 phosphatase (1-18:0, 2-18:1), cytoplasm | H2O + 1-phosphatidyl-1D-myo-inositol 3,5-bisphosphate (1-18:0, 2-18:1) => 2 H+ + phosphate + 1-phosphatidyl-1D-myo-inositol 3-phosphate (1-18:0, 2-18:1) | cytoplasm | 3.1.3.-, 3.1.3.36 | INP52 [YNL106C] or INP53 [YOR109W] | 22345606
r_3126: PI 3-P phosphatase (1-18:0, 2-18:1), cytoplasm | H2O + 1-phosphatidyl-1D-myo-inositol 3-phosphate (1-18:0, 2-18:1) => 2 H+ + phosphate + 1-phosphatidyl-1D-myo-inositol (1-18:0, 2-18:1) | cytoplasm | 3.1.3.-, 3.1.3.36, 3.1.3.64 | YMR1 [YJR110W] or INP52 [YNL106C] or INP53 [YOR109W] | 22345606
r_3191: PI 3,5-P2 phosphatase (1-18:1, 2-18:1), cytoplasm | H2O + 1-phosphatidyl-1D-myo-inositol 3,5-bisphosphate (1-18:1, 2-18:1) => 2 H+ + phosphate + 1-phosphatidyl-1D-myo-inositol 3-phosphate (1-18:1, 2-18:1) | cytoplasm | 3.1.3.-, 3.1.3.36 | INP52 [YNL106C] or INP53 [YOR109W] | 22345606
r_3127: PI 3-P phosphatase (1-18:1, 2-18:1), cytoplasm | H2O + 1-phosphatidyl-1D-myo-inositol 3-phosphate (1-18:1, 2-18:1) => 2 H+ + phosphate + 1-phosphatidyl-1D-myo-inositol (1-18:1, 2-18:1) | cytoplasm | 3.1.3.-, 3.1.3.36, 3.1.3.64 | YMR1 [YJR110W] or INP52 [YNL106C] or INP53 [YOR109W] | 22345606
r_3192: PI 4,5-P2 phosphatase (1-16:0, 2-16:1), cell envelope | 1-phosphatidyl-1D-myo-inositol 4,5-bisphosphate (1-16:0, 2-16:1) + H2O => 2 H+ + 1-phosphatidyl-1D-myo-inositol 4-phosphate (1-16:0, 2-16:1) + phosphate | cell envelope | 3.1.3.-, 3.1.3.36 | INP51 [YIL002C] or INP52 [YNL106C] or INP53 [YOR109W] | 22345606
r_3193: PI 4,5-P2 phosphatase (1-16:1, 2-16:1), cell envelope | 1-phosphatidyl-1D-myo-inositol 4,5-bisphosphate (1-16:1, 2-16:1) + H2O => 2 H+ + 1-phosphatidyl-1D-myo-inositol 4-phosphate (1-16:1, 2-16:1) + phosphate | cell envelope | 3.1.3.-, 3.1.3.36 | INP51 [YIL002C] or INP52 [YNL106C] or INP53 [YOR109W] | 22345606
r_3194: PI 4,5-P2 phosphatase (1-18:0, 2-16:1), cell envelope | 1-phosphatidyl-1D-myo-inositol 4,5-bisphosphate (1-18:0, 2-16:1) + H2O => 2 H+ + 1-phosphatidyl-1D-myo-inositol 4-phosphate (1-18:0, 2-16:1) + phosphate | cell envelope | 3.1.3.-, 3.1.3.36 | INP51 [YIL002C] or INP52 [YNL106C] or INP53 [YOR109W] | 22345606
r_3195: PI 4,5-P2 phosphatase (1-18:1, 2-16:1), cell envelope | 1-phosphatidyl-1D-myo-inositol 4,5-bisphosphate (1-18:1, 2-16:1) + H2O => 2 H+ + 1-phosphatidyl-1D-myo-inositol 4-phosphate (1-18:1, 2-16:1) + phosphate | cell envelope | 3.1.3.-, 3.1.3.36 | INP51 [YIL002C] or INP52 [YNL106C] or INP53 [YOR109W] | 22345606
r_3196: PI 4,5-P2 phosphatase (1-16:0, 2-18:1), cell envelope | 1-phosphatidyl-1D-myo-inositol 4,5-bisphosphate (1-16:0, 2-18:1) + H2O => 2 H+ + 1-phosphatidyl-1D-myo-inositol 4-phosphate (1-16:0, 2-18:1) + phosphate | cell envelope | 3.1.3.-, 3.1.3.36 | INP51 [YIL002C] or INP52 [YNL106C] or INP53 [YOR109W] | 22345606
r_3197: PI 4,5-P2 phosphatase (1-16:1, 2-18:1), cell envelope | 1-phosphatidyl-1D-myo-inositol 4,5-bisphosphate (1-16:1, 2-18:1) + H2O => 2 H+ + 1-phosphatidyl-1D-myo-inositol 4-phosphate (1-16:1, 2-18:1) + phosphate | cell envelope | 3.1.3.-, 3.1.3.36 | INP51 [YIL002C] or INP52 [YNL106C] or INP53 [YOR109W] | 22345606
r_3198: PI 4,5-P2 phosphatase (1-18:0, 2-18:1), cell envelope | 1-phosphatidyl-1D-myo-inositol 4,5-bisphosphate (1-18:0, 2-18:1) + H2O => 2 H+ + 1-phosphatidyl-1D-myo-inositol 4-phosphate (1-18:0, 2-18:1) + phosphate | cell envelope | 3.1.3.-, 3.1.3.36 | INP51 [YIL002C] or INP52 [YNL106C] or INP53 [YOR109W] | 22345606
r_3199: PI 4,5-P2 phosphatase (1-18:1, 2-18:1), cell envelope | 1-phosphatidyl-1D-myo-inositol 4,5-bisphosphate (1-18:1, 2-18:1) + H2O => 2 H+ + 1-phosphatidyl-1D-myo-inositol 4-phosphate (1-18:1, 2-18:1) + phosphate | cell envelope | 3.1.3.-, 3.1.3.36 | INP51 [YIL002C] or INP52 [YNL106C] or INP53 [YOR109W] | 22345606
r_3200: PI 4,5-P2 phosphatase (1-16:0, 2-16:1), cytoplasm | H2O + 1-phosphatidyl-1D-myo-inositol 4,5-bisphosphate (1-16:0, 2-16:1) => 2 H+ + phosphate + 1-phosphatidyl-1D-myo-inositol 4-phosphate (1-16:0, 2-16:1) | cytoplasm | 3.1.3.-, 3.1.3.36 | INP51 [YIL002C] or INP52 [YNL106C] or INP53 [YOR109W] | 22345606
r_3152: PI 4-P phosphatase (1-16:0, 2-16:1), cytoplasm | H2O + 1-phosphatidyl-1D-myo-inositol 4-phosphate (1-16:0, 2-16:1) => 2 H+ + phosphate + 1-phosphatidyl-1D-myo-inositol (1-16:0, 2-16:1) | cytoplasm | 3.1.3.-, 3.1.3.36 | INP52 [YNL106C] or INP53 [YOR109W] | 22345606
r_3201: PI 4,5-P2 phosphatase (1-16:1, 2-16:1), cytoplasm | H2O + 1-phosphatidyl-1D-myo-inositol 4,5-bisphosphate (1-16:1, 2-16:1) => 2 H+ + phosphate + 1-phosphatidyl-1D-myo-inositol 4-phosphate (1-16:1, 2-16:1) | cytoplasm | 3.1.3.-, 3.1.3.36 | INP51 [YIL002C] or INP52 [YNL106C] or INP53 [YOR109W] | 22345606
r_3153: PI 4-P phosphatase (1-16:1, 2-16:1), cytoplasm | H2O + 1-phosphatidyl-1D-myo-inositol 4-phosphate (1-16:1, 2-16:1) => 2 H+ + phosphate + 1-phosphatidyl-1D-myo-inositol (1-16:1, 2-16:1) | cytoplasm | 3.1.3.-, 3.1.3.36 | INP52 [YNL106C] or INP53 [YOR109W] | 22345606
r_3202: PI 4,5-P2 phosphatase (1-18:0, 2-16:1), cytoplasm | H2O + 1-phosphatidyl-1D-myo-inositol 4,5-bisphosphate (1-18:0, 2-16:1) => 2 H+ + phosphate + 1-phosphatidyl-1D-myo-inositol 4-phosphate (1-18:0, 2-16:1) | cytoplasm | 3.1.3.-, 3.1.3.36 | INP51 [YIL002C] or INP52 [YNL106C] or INP53 [YOR109W] | 22345606
r_3154: PI 4-P phosphatase (1-18:0, 2-16:1), cytoplasm | H2O + 1-phosphatidyl-1D-myo-inositol 4-phosphate (1-18:0, 2-16:1) => 2 H+ + phosphate + 1-phosphatidyl-1D-myo-inositol (1-18:0, 2-16:1) | cytoplasm | 3.1.3.-, 3.1.3.36 | INP52 [YNL106C] or INP53 [YOR109W] | 22345606
r_3203: PI 4,5-P2 phosphatase (1-18:1, 2-16:1), cytoplasm | H2O + 1-phosphatidyl-1D-myo-inositol 4,5-bisphosphate (1-18:1, 2-16:1) => 2 H+ + phosphate + 1-phosphatidyl-1D-myo-inositol 4-phosphate (1-18:1, 2-16:1) | cytoplasm | 3.1.3.-, 3.1.3.36 | INP51 [YIL002C] or INP52 [YNL106C] or INP53 [YOR109W] | 22345606
r_3155: PI 4-P phosphatase (1-18:1, 2-16:1), cytoplasm | H2O + 1-phosphatidyl-1D-myo-inositol 4-phosphate (1-18:1, 2-16:1) => 2 H+ + phosphate + 1-phosphatidyl-1D-myo-inositol (1-18:1, 2-16:1) | cytoplasm | 3.1.3.-, 3.1.3.36 | INP52 [YNL106C] or INP53 [YOR109W] | 22345606
r_3204: PI 4,5-P2 phosphatase (1-16:0, 2-18:1), cytoplasm | H2O + 1-phosphatidyl-1D-myo-inositol 4,5-bisphosphate (1-16:0, 2-18:1) => 2 H+ + phosphate + 1-phosphatidyl-1D-myo-inositol 4-phosphate (1-16:0, 2-18:1) | cytoplasm | 3.1.3.-, 3.1.3.36 | INP51 [YIL002C] or INP52 [YNL106C] or INP53 [YOR109W] | 22345606
r_3156: PI 4-P phosphatase (1-16:0, 2-18:1), cytoplasm | H2O + 1-phosphatidyl-1D-myo-inositol 4-phosphate (1-16:0, 2-18:1) => 2 H+ + phosphate + 1-phosphatidyl-1D-myo-inositol (1-16:0, 2-18:1) | cytoplasm | 3.1.3.-, 3.1.3.36 | INP52 [YNL106C] or INP53 [YOR109W] | 22345606
r_3205: PI 4,5-P2 phosphatase (1-16:1, 2-18:1), cytoplasm | H2O + 1-phosphatidyl-1D-myo-inositol 4,5-bisphosphate (1-16:1, 2-18:1) => 2 H+ + phosphate + 1-phosphatidyl-1D-myo-inositol 4-phosphate (1-16:1, 2-18:1) | cytoplasm | 3.1.3.-, 3.1.3.36 | INP51 [YIL002C] or INP52 [YNL106C] or INP53 [YOR109W] | 22345606
r_3157: PI 4-P phosphatase (1-16:1, 2-18:1), cytoplasm | H2O + 1-phosphatidyl-1D-myo-inositol 4-phosphate (1-16:1, 2-18:1) => 2 H+ + phosphate + 1-phosphatidyl-1D-myo-inositol (1-16:1, 2-18:1) | cytoplasm | 3.1.3.-, 3.1.3.36 | INP52 [YNL106C] or INP53 [YOR109W] | 22345606
r_3206: PI 4,5-P2 phosphatase (1-18:0, 2-18:1), cytoplasm | H2O + 1-phosphatidyl-1D-myo-inositol 4,5-bisphosphate (1-18:0, 2-18:1) => 2 H+ + phosphate + 1-phosphatidyl-1D-myo-inositol 4-phosphate (1-18:0, 2-18:1) | cytoplasm | 3.1.3.-, 3.1.3.36 | INP51 [YIL002C] or INP52 [YNL106C] or INP53 [YOR109W] | 22345606
r_3158: PI 4-P phosphatase (1-18:0, 2-18:1), cytoplasm | H2O + 1-phosphatidyl-1D-myo-inositol 4-phosphate (1-18:0, 2-18:1) => 2 H+ + phosphate + 1-phosphatidyl-1D-myo-inositol (1-18:0, 2-18:1) | cytoplasm | 3.1.3.-, 3.1.3.36 | INP52 [YNL106C] or INP53 [YOR109W] | 22345606
r_3207: PI 4,5-P2 phosphatase (1-18:1, 2-18:1), cytoplasm | H2O + 1-phosphatidyl-1D-myo-inositol 4,5-bisphosphate (1-18:1, 2-18:1) => 2 H+ + phosphate + 1-phosphatidyl-1D-myo-inositol 4-phosphate (1-18:1, 2-18:1) | cytoplasm | 3.1.3.-, 3.1.3.36 | INP51 [YIL002C] or INP52 [YNL106C] or INP53 [YOR109W] | 22345606
r_3159: PI 4-P phosphatase (1-18:1, 2-18:1), cytoplasm | H2O + 1-phosphatidyl-1D-myo-inositol 4-phosphate (1-18:1, 2-18:1) => 2 H+ + phosphate + 1-phosphatidyl-1D-myo-inositol (1-18:1, 2-18:1) | cytoplasm | 3.1.3.-, 3.1.3.36 | INP52 [YNL106C] or INP53 [YOR109W] | 22345606